Pathway: Nucleotide metabolism - Butyricicoccus porcorum
KEGG pathway bpoc01232
Organism: Butyricicoccus porcorum (Prokaryotes > Bacteria > Clostridia > Butyricicoccus)
Projected from a reference pathway through KEGG orthologs, so not all of it need apply to this organism.
Class: Pathway map

[Guanine ribonucleotide biosynthesis, IMP => GDP,GTP (module M00050, partly present)]
(1) IMP => Xanthosine 5'-phosphate. IMP + NAD+ + H2O <=> Xanthosine 5'-phosphate + NADH + H+ (R01130, EC 1.1.1.205). Catalysed by IMP dehydrogenase: ACLM7Z_06100.
(2) Xanthosine 5'-phosphate => GMP. ATP + Xanthosine 5'-phosphate + Ammonia <=> AMP + Diphosphate + GMP (R01230, EC 6.3.5.2). Catalysed by GMP synthase (glutamine-hydrolysing): guaA (ACLM7Z_10920). Alternatively: ATP + Xanthosine 5'-phosphate + L-Glutamine + H2O <=> AMP + Diphosphate + GMP + L-Glutamate (R01231, EC 6.3.5.2). Catalysed by GMP synthase (glutamine-hydrolysing): guaA.
(3) GMP <=> GDP. Reaction R00332. No gene is listed for this step.
(4) GDP <=> GTP. Reaction R00330. No gene is listed for this step.

[Pyrimidine ribonucleotide biosynthesis, UMP => UDP/UTP,CDP/CTP (module M00052, partly present)]
(1) UMP <=> UDP. ATP + UMP <=> ADP + UDP (R00158, EC 2.7.4.22). Catalysed by uridylate kinase: pyrH (ACLM7Z_00520).
(2) UDP <=> UTP. Reaction R00156. No gene is listed for this step.
(3) UTP => CTP. ATP + UTP + Ammonia <=> ADP + Orthophosphate + CTP (R00571, EC 6.3.4.2). Catalysed by CTP synthase: ACLM7Z_01130. Alternatively: ATP + UTP + L-Glutamine + H2O <=> ADP + Orthophosphate + CTP + L-Glutamate (R00573, EC 6.3.4.2). Catalysed by CTP synthase: ACLM7Z_01130.
(4) CTP <=> CDP. Reaction R00570. No gene is listed for this step.

[Further reactions]
  Hypoxanthine => Xanthine. Hypoxanthine + NAD+ + H2O <=> Xanthine + NADH + H+ (R01768, EC 1.17.1.4). Catalysed by xanthine dehydrogenase iron-sulfur-binding subunit: xdhC (ACLM7Z_09395).
  IMP => N6-(1,2-Dicarboxyethyl)-AMP. GTP + IMP + L-Aspartate <=> GDP + Orthophosphate + N6-(1,2-Dicarboxyethyl)-AMP (R01135, EC 6.3.4.4). Catalysed by adenylosuccinate synthase: ACLM7Z_03250.
  Hypoxanthine => IMP. IMP + Diphosphate <=> Hypoxanthine + 5-Phospho-alpha-D-ribose 1-diphosphate (R01132, EC 2.4.2.8). Catalysed by hypoxanthine phosphoribosyltransferase: hpt (ACLM7Z_03115).
  Guanine => GMP. GMP + Diphosphate <=> Guanine + 5-Phospho-alpha-D-ribose 1-diphosphate (R01229, EC 2.4.2.8). Catalysed by hypoxanthine phosphoribosyltransferase: hpt.
  Xanthine => Xanthosine 5'-phosphate. Xanthosine 5'-phosphate + Diphosphate <=> Xanthine + 5-Phospho-alpha-D-ribose 1-diphosphate (R02142, EC 2.4.2.8). Catalysed by hypoxanthine phosphoribosyltransferase: hpt.
